Cyanoamino acid metabolism in Clostridioides difficile CF5
Subsystem of 699036.5 (emmamglass/PATHGENN), a genome-scale metabolic model of Clostridioides difficile CF5. It holds 5 reactions and 6 genes.
The model file names no subsystems; reactions are grouped by the subsystem or pathway that their identifiers have in BiGG, VMH, KEGG or MetaCyc, so a group may be only a fragment of its pathway.
Identifiers like noa:BKM31_32915 are KEGG genes, often of other species, which seem to stand in for this genome's matching genes.

- H2O + (R)-Prunasin <-> Mandelonitrile + ALPHA-D-GLUCOSE in the cytosol. (R)-Prunasin beta-D-glucohydrolase (EC 3.2.1.118), encoded by noa:BKM31_32915 or now:GBF35_11770.
- (R)-Prunasin + ALPHA-D-GLUCOSE <-> (R)-Amygdalin + H2O in the cytosol. amygdalin beta-glucosidase (EC 3.2.1.117), encoded by noa:BKM31_32915 or now:GBF35_11770.
- L-3-Cyanoalanine + L-Glutamate <-> gamma-Glutamyl-beta-cyanoalanine + H2O in the cytosol. (5-Glutamyl)-peptide:amino-acid 5-glutamyltransferase (EC 2.3.2.2), encoded by hpaz:K756_11830 or cdf:CD630_15340.
- alpha-Aminopropiononitrile + 2 H2O + H+ <-> NH3 + D-Alanine in the cytosol. alpha-Aminopropiononitrile aminohydrolase (EC 3.5.5.1), encoded by lrs:PX52LOC_04805 or cdf:CD630_28420.
- 4-Amino-4-cyanobutanoic acid + 2 H2O <-> NH3 + D-Glutamate in the cytosol. gamma-Amino-gamma-cyanobutanoate aminohydrolase (EC 3.5.5.1), encoded by lrs:PX52LOC_04805 or cdf:CD630_28420.

Genes: noa:BKM31_32915, now:GBF35_11770, hpaz:K756_11830, cdf:CD630_15340, lrs:PX52LOC_04805, cdf:CD630_28420